One subsystem of filtered-Reactions.tbl (DriesClose/Validation-PaRMMoSaHN), a genome-scale metabolic model of an organism or community that the file does not name: 56 reactions and 11 genes.

1. Succinyl-CoA:acetyl-CoA C-acyltransferase, EC 2.3.1.9, 2.3.1.16
   CoA + 3-Oxoadipyl-CoA → Acetyl-CoA + Succinyl-CoA  (cytosol)
   Genes: HFBJIN_02335 or HFBJIN_18645

2. Acetyl-CoA:acetyl-CoA C-acetyltransferase, EC 2.3.1.16, 2.3.1.9
   2 Acetyl-CoA ⇌ CoA + Acetoacetyl-CoA  (cytosol)
   Genes: HFBJIN_02335 or HFBJIN_18645

3. (S)-3-Hydroxybutanoyl-CoA:NAD+ oxidoreductase, EC 1.1.1.35
   NAD + (S)-3-Hydroxybutyryl-CoA ⇌ H+ + NADH + Acetoacetyl-CoA  (cytosol)
   Genes: HFBJIN_01740

4. acetyl-CoA:propanoyl-CoA 2-C-acetyltransferase, EC 2.3.1.9, 2.3.1.16
   Acetyl-CoA + Propionyl-CoA ⇌ CoA + 2-Methylacetoacetyl-CoA  (cytosol)
   Genes: HFBJIN_02335 or HFBJIN_18645

5. butanoyl-CoA:acetyl-CoA C-butanoyltransferase, EC 2.3.1.9, 2.3.1.16
   Acetyl-CoA + Butyryl-CoA ⇌ CoA + 3-Oxohexanoyl-CoA  (cytosol)
   Genes: HFBJIN_02335 or HFBJIN_18645

6. (S)-Hydroxyhexanoyl-CoA:NAD+ oxidoreductase, EC 1.1.1.35
   NAD + (S)-Hydroxyhexanoyl-CoA ⇌ H+ + NADH + 3-Oxohexanoyl-CoA  (cytosol)
   Genes: HFBJIN_01740

7. Octanoyl-CoA:acetyl-CoA C-acyltransferase, EC 2.3.1.9, 2.3.1.16
   Acetyl-CoA + Octanoyl-CoA ⇌ CoA + 3-Oxodecanoyl-CoA  (cytosol)
   Genes: HFBJIN_02335 or HFBJIN_18645

8. (S)-Hydroxydecanoyl-CoA:NAD+ oxidoreductase, EC 1.1.1.35
   NAD + (S)-Hydroxydecanoyl-CoA ⇌ H+ + NADH + 3-Oxodecanoyl-CoA  (cytosol)
   Genes: HFBJIN_01740

9. myristoyl-CoA:acetylCoA C-myristoyltransferase, EC 2.3.1.9, 2.3.1.16
   Acetyl-CoA + Myristoyl-CoA ⇌ CoA + 3-Oxopalmitoyl-CoA  (cytosol)
   Genes: HFBJIN_02335 or HFBJIN_18645

10. (S)-3-Hydroxyhexadecanoyl-CoA:NAD+ oxidoreductase, EC 1.1.1.35
   NAD + (S)-3-Hydroxyhexadecanoyl-CoA ⇌ H+ + NADH + 3-Oxopalmitoyl-CoA  (cytosol)
   Genes: HFBJIN_01740

11. Decanoyl-CoA:acetyl-CoA C-acyltransferase, EC 2.3.1.9, 2.3.1.16
   Acetyl-CoA + Decanoyl-CoA ⇌ CoA + 3-Oxododecanoyl-CoA  (cytosol)
   Genes: HFBJIN_02335 or HFBJIN_18645

12. (S)-3-Hydroxydodecanoyl-CoA:NAD+ oxidoreductase, EC 1.1.1.35
   NAD + (S)-3-Hydroxydodecanoyl-CoA ⇌ H+ + NADH + 3-Oxododecanoyl-CoA  (cytosol)
   Genes: HFBJIN_01740

13. Hexanoyl-CoA:acetyl-CoA C-acyltransferase, EC 2.3.1.9, 2.3.1.16
   Acetyl-CoA + Hexanoyl-CoA ⇌ CoA + 3-Oxooctanoyl-CoA  (cytosol)
   Genes: HFBJIN_02335 or HFBJIN_18645

14. (S)-Hydroxyoctanoyl-CoA:NAD+ oxidoreductase, EC 1.1.1.35
   NAD + (S)-Hydroxyoctanoyl-CoA ⇌ H+ + NADH + 3-Oxooctanoyl-CoA  (cytosol)
   Genes: HFBJIN_01740

15. rxn03796, EC 2.3.1.9, 2.3.1.16
   CoA + Benzoyl acetyl-CoA ⇌ H+ + Acetyl-CoA + Benzoyl-CoA  (cytosol)
   Genes: HFBJIN_02335 or HFBJIN_18645

16. Acyl-CoA:acetyl-CoA C-acyltransferase, EC 2.3.1.9, 2.3.1.16
   Acetyl-CoA + Acyl-CoA ⇌ CoA + 3-Oxoacyl-CoA  (cytosol)
   Genes: HFBJIN_02335 or HFBJIN_18645

17. (3S)-3-Hydroxyacyl-CoA:NAD+ oxidoreductase, EC 1.1.1.35
   NAD + (S)-3-Hydroxyacyl-CoA ⇌ H+ + NADH + 3-Oxoacyl-CoA  (cytosol)
   Genes: HFBJIN_01740

18. Lauroyl-CoA:acetyl-CoA C-acyltransferase, EC 2.3.1.9, 2.3.1.16
   Acetyl-CoA + Lauroyl-CoA ⇌ CoA + 3-Oxotetradecanoyl-CoA  (cytosol)
   Genes: HFBJIN_02335 or HFBJIN_18645

19. (S)-3-Hydroxytetradecanoyl-CoA:NAD+ oxidoreductase, EC 1.1.1.35
   H+ + NADH + 3-Oxotetradecanoyl-CoA → NAD + (S)-3-Hydroxytetradecanoyl-CoA  (cytosol)
   Genes: HFBJIN_01740

20. (S)-3-Hydroxytetradecanoyl-CoA hydro-lyase, EC 4.2.1.74
   (S)-3-Hydroxytetradecanoyl-CoA ⇌ H2O + (2E)-Tetradecenoyl-CoA  (cytosol)
   Genes: HFBJIN_01720 or HFBJIN_10555 or HFBJIN_23100

21. rxn07681, EC 2.3.1.9, 2.3.1.16
   Acetyl-CoA + OPC6-CoA ⇌ CoA + 3-Oxo-OPC8-CoA  (cytosol)
   Genes: HFBJIN_02335 or HFBJIN_18645

22. rxn07680, EC 1.1.1.35
   NAD + 3-Hydroxy-OPC8-CoA ⇌ H+ + NADH + 3-Oxo-OPC8-CoA  (cytosol)
   Genes: HFBJIN_01740

23. rxn07685, EC 2.3.1.9, 2.3.1.16
   Acetyl-CoA + OPC4-CoA ⇌ CoA + 3-Oxo-OPC6-CoA  (cytosol)
   Genes: HFBJIN_02335 or HFBJIN_18645

24. rxn07684, EC 1.1.1.35
   NAD + 3-Hydroxy-OPC6-CoA ⇌ H+ + NADH + 3-Oxo-OPC6-CoA  (cytosol)
   Genes: HFBJIN_01740

25. rxn07689, EC 2.3.1.9, 2.3.1.16
   Acetyl-CoA + (+)-7-Isojasmonic acid CoA ⇌ CoA + 3-Oxo-OPC4-CoA  (cytosol)
   Genes: HFBJIN_02335 or HFBJIN_18645

26. rxn07688, EC 1.1.1.35
   NAD + 3-Hydroxy-OPC4-CoA ⇌ H+ + NADH + 3-Oxo-OPC4-CoA  (cytosol)
   Genes: HFBJIN_01740

27. rxn07727, EC 2.3.1.9, 2.3.1.16
   Acetyl-CoA + (4Z,7Z,10Z,13Z,16Z,19Z)-Docosahexaenoyl-CoA ⇌ CoA + (6Z,9Z,12Z,15Z,18Z,21Z)-3-Oxotetracosahexa-6,9,12,15,18,21-enoyl-CoA  (cytosol)
   Genes: HFBJIN_02335 or HFBJIN_18645

28. rxn07743, EC 2.3.1.9, 2.3.1.16
   Acetyl-CoA + (4Z,7Z,10Z,13Z,16Z)-Docosapentaenoyl-CoA ⇌ CoA + (6Z,9Z,12Z,15Z,18Z)-3-Oxotetracosapenta-6,9,12,15,18-enoyl-CoA  (cytosol)
   Genes: HFBJIN_02335 or HFBJIN_18645

29. 7-methyl-3-oxo-6-octenoyl-CoA:acetyl-CoA C-acyltransferase, EC 2.3.1.9, 2.3.1.16
   CoA + 7-Methyl-3-oxo-6-octenoyl-CoA ⇌ Acetyl-CoA + 5-Methylhex-4-enoyl-CoA  (cytosol)
   Genes: HFBJIN_02335 or HFBJIN_18645

30. 3-methylcrotonyl-CoA:acetyl-CoA C-acyltransferase, EC 2.3.1.9, 2.3.1.16
   CoA + 5-Methyl-3-oxo-4-hexenoyl-CoA ⇌ H+ + Acetyl-CoA + Dimethylacryloyl-CoA  (cytosol)
   Genes: HFBJIN_02335 or HFBJIN_18645

31. 2-Methylpropanoyl-CoA:oxygen 2,3-oxidoreductase, EC 1.3.8.1
   O2 + 2 Isobutyryl-CoA → 2 H2O + 2 Methacrylyl-CoA  (cytosol)
   Genes: HFBJIN_01725 or HFBJIN_10560 or HFBJIN_14920 or HFBJIN_23090 or HFBJIN_26130

32. (S)-3-Hydroxybutanoyl-CoA hydro-lyase, EC 4.2.1.150
   (S)-3-Hydroxybutyryl-CoA ⇌ H2O + Crotonyl-CoA  (cytosol)
   Genes: HFBJIN_23100

33. Butanoyl-CoA:oxygen 2-oxidoreductase, EC 1.3.8.1
   Crotonyl-CoA + FADH2 → H+ + FAD + Butyryl-CoA  (cytosol)
   Genes: HFBJIN_01725 or HFBJIN_10560 or HFBJIN_14920 or HFBJIN_23090 or HFBJIN_26130

34. (3R)-3-Hydroxybutanoyl-CoA hydro-lyase, EC 4.2.1.150
   (R)-3-Hydroxybutanoyl-CoA ⇌ H2O + Crotonyl-CoA  (cytosol)
   Genes: HFBJIN_23100

35. rxn03874, EC 4.2.1.150
   H2O + H+ + Crotonyl-CoA ⇌ 3-Hydroxybutanoyl-CoA  (cytosol)
   Genes: HFBJIN_23100

36. (S)-2-methylbutanoyl-CoA:oxygen 2,3-oxidoreductase, EC 1.3.8.1
   O2 + 2 2-Methylbutyryl-CoA → 2 H2O + 2 Tiglyl-CoA  (cytosol)
   Genes: HFBJIN_01725 or HFBJIN_10560 or HFBJIN_14920 or HFBJIN_23090 or HFBJIN_26130

37. (S)-3-Hydroxydodecanoyl-CoA hydro-lyase, EC 4.2.1.74
   (S)-3-Hydroxydodecanoyl-CoA ⇌ H2O + (2E)-Dodecenoyl-CoA  (cytosol)
   Genes: HFBJIN_01720 or HFBJIN_10555 or HFBJIN_23100

38. (S)-3-Hydroxyhexadecanoyl-CoA hydro-lyase, EC 4.2.1.74
   (S)-3-Hydroxyhexadecanoyl-CoA ⇌ H2O + (2E)-Hexadecenoyl-CoA  (cytosol)
   Genes: HFBJIN_01720 or HFBJIN_10555 or HFBJIN_23100

39. (S)-Hydroxydecanoyl-CoA hydro-lyase, EC 4.2.1.74
   (S)-Hydroxydecanoyl-CoA ⇌ H2O + (2E)-Decenoyl-CoA  (cytosol)
   Genes: HFBJIN_01720 or HFBJIN_10555 or HFBJIN_23100

40. (S)-Hydroxyoctanoyl-CoA hydro-lyase, EC 4.2.1.74
   (S)-Hydroxyoctanoyl-CoA ⇌ H2O + (2E)-Octenoyl-CoA  (cytosol)
   Genes: HFBJIN_01720 or HFBJIN_10555 or HFBJIN_23100

41. (S)-Hydroxyhexanoyl-CoA hydro-lyase, EC 4.2.1.74
   (S)-Hydroxyhexanoyl-CoA ⇌ H2O + (2E)-Hexenoyl-CoA  (cytosol)
   Genes: HFBJIN_01720 or HFBJIN_10555 or HFBJIN_23100

42. Hexanoyl-CoA:(acceptor) 2,3-oxidoreductase, EC 1.3.8.1
   H+ + FAD + Hexanoyl-CoA ⇌ FADH2 + (2E)-Hexenoyl-CoA  (cytosol)
   Genes: HFBJIN_01725 or HFBJIN_10560 or HFBJIN_14920 or HFBJIN_23090 or HFBJIN_26130

43. 3alpha,7alpha,24-trihydroxy-5beta-cholestanoyl-CoA:NAD+ oxidoreductase, EC 1.1.1.35
   NAD + 3alpha,7alpha,24-Trihydroxy-5beta-cholestanoyl-CoA ⇌ H+ + NADH + 3alpha,7alpha-Dihydroxy-5beta-24-oxocholestanoyl-CoA  (cytosol)
   Genes: HFBJIN_01740

44. acetyl-CoA C-acyltransferase, putative / 3-ketoacyl-CoA thiolase, putative, EC 2.3.1.9, 2.3.1.16
   CoA + 3alpha,7alpha-Dihydroxy-5beta-24-oxocholestanoyl-CoA → Propionyl-CoA + Chenodeoxyglycocholoyl-CoA  (cytosol)
   Genes: HFBJIN_02335 or HFBJIN_18645

45. 3alpha,7alpha,12alpha,24-tetrahydroxy-5beta-cholestanoyl-CoA:NAD+ oxidoreductase, EC 1.1.1.35
   NAD + 3alpha,7alpha,12alpha,24-Tetrahydroxy-5beta-cholestanoyl-CoA ⇌ H+ + NADH + 3alpha,7alpha,12alpha-Trihydroxy-5beta-24-oxocholestanoyl-CoA  (cytosol)
   Genes: HFBJIN_01740

46. 3alpha,7alpha,12alpha,24-tetrahydroxy-5beta-cholestanoyl-CoA:NAD+ oxidoreductase, EC 1.1.1.35
   NAD + (24R,25R)-3alpha,7alpha,12alpha,24-Tetrahydroxy-5beta-cholestan-26- oyl-CoA ⇌ H+ + NADH + 3alpha,7alpha,12alpha-Trihydroxy-5beta-24-oxocholestanoyl-CoA  (cytosol)
   Genes: HFBJIN_01740

47. (3S)-3-Hydroxyacyl-CoA:NAD+ oxidoreductase, EC 1.1.1.35
   NAD + (Hydroxymethylphenyl)succinyl-CoA ⇌ H+ + NADH + Benzoylsuccinyl-CoA  (cytosol)
   Genes: HFBJIN_01740

48. (S)-3-hydroxyacyl-CoA:NAD+ oxidoreductase, EC 1.1.1.35
   H+ + NADH + 3-Oxoadipyl-CoA → NAD + (3S)-3-Hydroxyadipyl-CoA  (cytosol)
   Genes: HFBJIN_01740

49. (3S)-3-Hydroxyacyl-CoA hydro-lyase, EC 4.2.1.74
   (S)-3-Hydroxyacyl-CoA ⇌ H2O + trans-2-Enoyl-CoA  (cytosol)
   Genes: HFBJIN_01720 or HFBJIN_10555 or HFBJIN_23100

50. rxn07679, EC 4.2.1.74
   3-Hydroxy-OPC8-CoA ⇌ H2O + trans-2-Enoyl-OPC8-CoA  (cytosol)
   Genes: HFBJIN_01720 or HFBJIN_10555 or HFBJIN_23100

51. rxn07683, EC 4.2.1.74
   3-Hydroxy-OPC6-CoA ⇌ H2O + trans-2-Enoyl-OPC6-CoA  (cytosol)
   Genes: HFBJIN_01720 or HFBJIN_10555 or HFBJIN_23100

52. rxn07687, EC 4.2.1.74
   3-Hydroxy-OPC4-CoA ⇌ H2O + trans-2-Enoyl-OPC4-CoA  (cytosol)
   Genes: HFBJIN_01720 or HFBJIN_10555 or HFBJIN_23100

53. 3-hydroxy-5-methylhex-4-enoyl-CoA:NAD+ oxidoreductase, EC 1.1.1.35
   NAD + 3-Hydroxy-5-methylhex-4-enoyl-CoA ⇌ H+ + NADH + 5-Methyl-3-oxo-4-hexenoyl-CoA  (cytosol)
   Genes: HFBJIN_01740

54. 3-hydroxyacyl-CoA dehydrogenase (3-oxooctadecanoyl-CoA), EC 1.1.1.35
   NAD + (S)-3-Hydroxyoctadecanoyl-CoA → H+ + NADH + 3-Oxostearoyl-CoA  (cytosol)
   Genes: HFBJIN_01740

55. 3-ketoacyl-CoA thiolase, EC 2.3.1.9, 2.3.1.16
   CoA + 3-Oxostearoyl-CoA → H+ + Acetyl-CoA + Palmitoyl-CoA  (cytosol)
   Genes: HFBJIN_02335 or HFBJIN_18645

56. 3-Hydroxy-2-methylpropanoate:NAD+ oxidoreductase, EC 1.1.1.35
   NAD + (2R)-3-hydroxy-2-methylpropanoate ⇌ H+ + NADH + (2S)-2-methyl-3-oxopropanoate  (cytosol)
   Genes: HFBJIN_01740

Subsystem: oleate beta-oxidation